Glycine, serine and threonine metabolism - Anabaena sp. YBS01
KEGG pathway ann00260
Organism: Anabaena sp. YBS01 (Prokaryotes > Bacteria > Cyanobacteriota > Anabaena)
Genes are placed on KEGG's reference pathway by orthology. The organism may not use every step.
Only part of this genome's gene assignments is listed here.
Class: Metabolism > Amino acid metabolism

## Glycine cleavage system (module M00621, complete in this genome)
(1) Glycine + Lipoylprotein <=> [Protein]-S8-aminomethyldihydrolipoyllysine + CO2 (R03425, EC 1.4.4.2). Catalysed by glycine cleavage system P protein (glycine dehydrogenase): gcvP (EH233_14195).
(2) [Protein]-S8-aminomethyldihydrolipoyllysine + Tetrahydrofolate <=> Dihydrolipoylprotein + 5,10-Methylenetetrahydrofolate + Ammonia (R04125, EC 2.1.2.10). Catalysed by glycine cleavage system T protein (aminomethyltransferase): gcvT (EH233_14205).
(3) Dihydrolipoylprotein => Lipoylprotein. Dihydrolipoylprotein + NAD+ <=> Lipoylprotein + NADH + H+ (R03815, EC 1.8.1.4). Catalysed by dihydrolipoyl dehydrogenase: lpdA (EH233_16090).
(4) From the substrate of step 2: Glycine + Tetrahydrofolate => Ammonia + 5,10-Methylenetetrahydrofolate. Glycine + Tetrahydrofolate + NAD+ <=> 5,10-Methylenetetrahydrofolate + Ammonia + CO2 + NADH + H+ (R01221, EC 1.4.1.27). Catalysed by glycine cleavage system P protein (glycine dehydrogenase): gcvP; dihydrolipoyl dehydrogenase: lpdA; glycine cleavage system T protein (aminomethyltransferase): gcvT; glycine cleavage system H protein: gcvH (EH233_14200).

## Ectoine biosynthesis, aspartate => ectoine (module M00033, partly present)
(1) L-Aspartate => 4-Phospho-L-aspartate. ATP + L-Aspartate <=> ADP + 4-Phospho-L-aspartate (R00480, EC 2.7.2.4). Catalysed by aspartate kinase: EH233_11010.
(2) 4-Phospho-L-aspartate => L-Aspartate 4-semialdehyde. L-Aspartate 4-semialdehyde + Orthophosphate + NADP+ <=> 4-Phospho-L-aspartate + NADPH + H+ (R02291, EC 1.2.1.11). Catalysed by aspartate-semialdehyde dehydrogenase: EH233_11200.
(3) L-Aspartate 4-semialdehyde => L-2,4-Diaminobutanoate. L-Glutamate + L-Aspartate 4-semialdehyde <=> 2-Oxoglutarate + L-2,4-Diaminobutanoate (R06977, EC 2.6.1.76). Catalysed by diaminobutyrate-2-oxoglutarate transaminase: EH233_25875.
(4) L-2,4-Diaminobutanoate => N(gamma)-Acetyldiaminobutyrate. Reaction R06978.
(5) N(gamma)-Acetyldiaminobutyrate => Ectoine. Reaction R06979.

## Further reactions
- O-Phospho-L-homoserine => L-Threonine. O-Phospho-L-homoserine + H2O <=> L-Threonine + Orthophosphate (R01466, EC 4.2.3.1). Catalysed by threonine synthase: EH233_00620.
- Glycine <=> L-Serine. 5,10-Methylenetetrahydrofolate + Glycine + H2O <=> Tetrahydrofolate + L-Serine (R00945, EC 2.1.2.1). Catalysed by glycine hydroxymethyltransferase: EH233_07985.
- L-Serine => Pyruvate. L-Serine <=> Pyruvate + Ammonia (R00220, EC 4.3.1.19). Catalysed by threonine dehydratase: ilvA (EH233_04950).
- L-2,4-Diaminobutanoate => 1,3-Diaminopropane. L-2,4-Diaminobutanoate <=> 1,3-Diaminopropane + CO2 (R07650, EC 4.1.1.86). Catalysed by L-2,4-diaminobutyrate decarboxylase: EH233_25880.
- Aminoacetone => Methylglyoxal. Aminoacetone + H2O + Oxygen <=> Methylglyoxal + Ammonia + Hydrogen peroxide (R02529, EC 1.4.3.21). Catalysed by primary-amine oxidase: EH233_11510.
- Glycine <=> Glyoxylate. Glycine + 2-Oxoglutarate <=> Glyoxylate + L-Glutamate (R00372, EC 2.6.1.44). Catalysed by alanine-glyoxylate transaminase / serine-glyoxylate transaminase / serine-pyruvate transaminase: EH233_00055.
- L-Allothreonine => L-2-Amino-3-oxobutanoic acid. L-Allothreonine + NADP+ <=> L-2-Amino-3-oxobutanoic acid + NADPH + H+ (R10851, EC 1.1.1.381). Catalysed by 3-hydroxy acid dehydrogenase / malonic semialdehyde reductase: EH233_18910.
- L-Threonine => 2-Oxobutanoate. L-Threonine <=> 2-Oxobutanoate + Ammonia (R00996, EC 4.3.1.19). Catalysed by threonine dehydratase: ilvA.
- L-Serine <=> Hydroxypyruvate. L-Serine + Pyruvate <=> Hydroxypyruvate + L-Alanine (R00585, EC 2.6.1.51). Catalysed by alanine-glyoxylate transaminase / serine-glyoxylate transaminase / serine-pyruvate transaminase: EH233_00055.
- L-Serine <=> Glycine. L-Serine + Glyoxylate <=> Hydroxypyruvate + Glycine (R00588, EC 2.6.1.45). Catalysed by alanine-glyoxylate transaminase / serine-glyoxylate transaminase / serine-pyruvate transaminase: EH233_00055.
- L-Serine => L-Tryptophan. L-Serine + Indoleglycerol phosphate <=> L-Tryptophan + D-Glyceraldehyde 3-phosphate + H2O (R02722, EC 4.2.1.20). Catalysed by tryptophan synthase beta chain: trpB (EH233_16010).
- D-Glycerate => 3-Phospho-D-glycerate. ATP + D-Glycerate <=> ADP + 3-Phospho-D-glycerate (R01514, EC 2.7.1.31). Catalysed by D-glycerate 3-kinase: EH233_19830.
- 2-Phospho-D-glycerate <=> 3-Phospho-D-glycerate (R01518, EC 5.4.2.12). Catalysed by 2,3-bisphosphoglycerate-independent phosphoglycerate mutase: EH233_04710.

## Modules complete in this genome
- Glycine cleavage system (M00621)
